Rectum.out.p_ctg.gfa.seq.fa.len.circular.fa.143 (ParkinsonLab/ChickenGIT_modeling): choline biosynthesis III
Organism: an organism or community that the file does not name
4 reactions and 1 gene.

1. CDP-choline:1,2-diacyl-sn-glycerol cholinephosphotransferase (rxn05971_c0), EC 2.7.8.2, 2.7.8.16
   CDPcholine + 1,2-Diacyl-sn-glycerol -> H+ + CMP + Lecithin  (cytosol)
   Genes: Rectum_out_p_ctg_gfa_seq_fa_len_circular_618462_619388
   KEGG R01321; MetaNetX MNXR106923

2. CDP-choline:1-alkyl-2-acetylglycerol cholinephosphotransferase (rxn06652_c0), EC 2.7.8.2, 2.7.8.16
   CDPcholine + 1-Alkyl-2-acetyl-sn-glycerol <-> H+ + CMP + 2-Acetyl-1-alkyl-sn-glycero-3-phosphocholine  (cytosol)
   Genes: Rectum_out_p_ctg_gfa_seq_fa_len_circular_618462_619388
   KEGG R04321; MetaNetX MNXR108810

3. CMP-N-trimethyl-2-aminoethylphosphonate:1,2-diacylglycerol cholinephosphotransferase (rxn06812_c0), EC 2.7.8.2, 2.7.8.16
   1,2-Diacyl-sn-glycerol + CMP-2-trimethylaminoethylphosphonate <-> H+ + CMP + Diacylglyceryl-2-trimethylaminoethylphosphonate  (cytosol)
   Genes: Rectum_out_p_ctg_gfa_seq_fa_len_circular_618462_619388
   KEGG R04922; MetaNetX MNXR109221

4. rxn07266 (rxn07266_c0), EC 2.7.8.2, 2.7.8.16
   CDPcholine + 1-Alkyl-2-acylglycerol <-> H+ + CMP + 1-Radyl-2-acyl-sn-glycero-3-phosphocholine  (cytosol)
   Genes: Rectum_out_p_ctg_gfa_seq_fa_len_circular_618462_619388
   MetaNetX MNXR95531